Cardiolipin Biosynthesis CL(i-15:0/i-15:0/19:0/i-22:0) (PW451049)

Organism: Homo sapiens
Category: Metabolic

Summary
Cardiolipin (CL) is an important component of the inner mitochondrial membrane where it constitutes about 20% of the total lipid composition. It is essential for the optimal function of numerous enzymes that are involved in mitochondrial energy metabolism (Wikipedia). Cardiolipin biosynthesis occurs mainly in the mitochondria, but there also exists an alternative synthesis route for CDP-diacylglycerol that takes place in the endoplasmic reticulum. This second route may supplement this pathway. All membrane-localized enzymes are coloured dark green in the image. First, dihydroxyacetone phosphate (or glycerone phosphate) from glycolysis is used by the cytosolic enzyme glycerol-3-phosphate dehydrogenase [NAD(+)] to synthesize sn-glycerol 3-phosphate. Second, the mitochondrial outer membrane enzyme glycerol-3-phosphate acyltransferase esterifies an acyl-group to the sn-1 position of sn-glycerol 3-phosphate to form 1-acyl-sn-glycerol 3-phosphate (lysophosphatidic acid or LPA). Third, the enzyme 1-acyl-sn-glycerol-3-phosphate acyltransferase converts LPA into phosphatidic acid (PA or 1,2-diacyl-sn-glycerol 3-phosphate) by esterifying an acyl-group to the sn-2 position of the glycerol backbone. PA is then transferred to the inner mitochondrial membrane to continue cardiolipin synthesis. Fourth, magnesium-dependent phosphatidate cytidylyltransferase catalyzes the conversion of PA into CDP-diacylglycerol. Fifth, CDP-diacylglycerol--glycerol-3-phosphate 3-phosphatidyltransferase synthesizes phosphatidylglycerophosphate (PGP). Sixth, phosphatidylglycerophosphatase and protein-tyrosine phosphatase dephosphorylates PGP to form phosphatidylglycerol (PG). Last, cardiolipin synthase catalyzes the synthesis of cardiolipin by transferring a phosphatidyl group from a second CDP-diacylglycerol to PG. It requires a divalent metal cation cofactor.

Proteins
Glycerol-3-phosphate dehydrogenase [NAD(+)], cytoplasmic (GPD1, P21695); 1-Acyl-sn-glycerol-3-phosphate acyltransferase epsilon (AGPAT5, Q9NUQ2); Phosphatidate cytidylyltransferase 2 (CDS2, O95674); CDP-diacylglycerol--glycerol-3-phosphate 3-phosphatidyltransferase, mitochondrial (PGS1, Q32NB8); Phosphatidylglycerophosphatase and protein-tyrosine phosphatase 1 (PTPMT1, Q8WUK0); Cardiolipin synthase (CRLS1, Q9UJA2); Glycerol-3-phosphate acyltransferase

Genes in the diagram
GPAM

Metabolites
CDP-DG(i-15:0/i-15:0); Coenzyme A; Cytidine monophosphate; Cytidine triphosphate; Dihydroxyacetone phosphate; Glycerol 3-phosphate; Hydrogen Ion; Isopentadecanoyl-CoA; LysoPA(i-15:0/0:0); NAD; NADH; PA(i-15:0/i-15:0); PG(16:0/16:0); Phosphate; Pyrophosphate; Water

Reactions among these elements
1. Dihydroxyacetone phosphate + NADH => Glycerol 3-phosphate + NAD; catalyst: Glycerol-3-phosphate dehydrogenase [NAD(+)], cytoplasmic (GPD1)
2. Isopentadecanoyl-CoA + Glycerol 3-phosphate => Coenzyme A + LysoPA(i-15:0/0:0); catalyst: Glycerol-3-phosphate acyltransferase

References
PMID 16678169, PMID 21173190, PMID 22409430, PMID 18238778, PMID 16460752